Cardiolipin Biosynthesis CL(a-13:0/a-17:0/i-20:0/i-16:0)[rac] (SMP0546243)

Organism: Bos taurus
Category: Metabolite Pathway / Metabolic
Propagated by homology from SMP0366508

Summary
Cardiolipin (CL) is an important component of the inner mitochondrial membrane where it constitutes about 20% of the total lipid composition. It is essential for the optimal function of numerous enzymes that are involved in mitochondrial energy metabolism (Wikipedia). Cardiolipin biosynthesis occurs mainly in the mitochondria, but there also exists an alternative synthesis route for CDP-diacylglycerol that takes place in the endoplasmic reticulum. This second route may supplement this pathway. All membrane-localized enzymes are coloured dark green in the image. First, dihydroxyacetone phosphate (or glycerone phosphate) from glycolysis is used by the cytosolic enzyme glycerol-3-phosphate dehydrogenase [NAD(+)] to synthesize sn-glycerol 3-phosphate. Second, the mitochondrial outer membrane enzyme glycerol-3-phosphate acyltransferase esterifies an acyl-group to the sn-1 position of sn-glycerol 3-phosphate to form 1-acyl-sn-glycerol 3-phosphate (lysophosphatidic acid or LPA). Third, the enzyme 1-acyl-sn-glycerol-3-phosphate acyltransferase converts LPA into phosphatidic acid (PA or 1,2-diacyl-sn-glycerol 3-phosphate) by esterifying an acyl-group to the sn-2 position of the glycerol backbone. PA is then transferred to the inner mitochondrial membrane to continue cardiolipin synthesis. Fourth, magnesium-dependent phosphatidate cytidylyltransferase catalyzes the conversion of PA into CDP-diacylglycerol. Fifth, CDP-diacylglycerol--glycerol-3-phosphate 3-phosphatidyltransferase synthesizes phosphatidylglycerophosphate (PGP). Sixth, phosphatidylglycerophosphatase and protein-tyrosine phosphatase dephosphorylates PGP to form phosphatidylglycerol (PG). Last, cardiolipin synthase catalyzes the synthesis of cardiolipin by transferring a phosphatidyl group from a second CDP-diacylglycerol to PG. It requires a divalent metal cation cofactor.

Reactions among these elements
1. Dihydroxyacetone phosphate + NADH => Glycerol 3-phosphate + NAD; catalyst: Glycerol-3-phosphate dehydrogenase [NAD(+)], cytoplasmic (GPD1)
2. Anteisotridecanoyl-CoA + Glycerol 3-phosphate => Coenzyme A + LysoPA(a-13:0/0:0); catalyst: Glycerol-3-phosphate acyltransferase
3. LysoPA(a-13:0/0:0) + Anteisoheptadecanoyl-CoA => PA(a-13:0/a-17:0) + Coenzyme A; catalyst: 1-Acyl-sn-glycerol-3-phosphate acyltransferase epsilon
4. Cytidine triphosphate + PA(a-13:0/a-17:0) => Pyrophosphate + CDP-DG(a-13:0/a-17:0); catalyst: Phosphatidate cytidylyltransferase 2
5. CDP-DG(a-13:0/a-17:0) + Glycerol 3-phosphate => PGP(a-13:0/a-17:0) + Cytidine monophosphate; catalyst: CDP-diacylglycerol--glycerol-3-phosphate 3-phosphatidyltransferase, mitochondrial

Proteins
Glycerol-3-phosphate dehydrogenase [NAD(+)], cytoplasmic (GPD1, Q5EA88); Glycerol-3-phosphate dehydrogenase [NAD(+)], cytoplasmic (GPD1, Q2HJE6); Phosphatidate cytidylyltransferase 2 (CDS2, A0JNC1); CDP-diacylglycerol--glycerol-3-phosphate 3-phosphatidyltransferase, mitochondrial (PGS1, Q2KJ28); Glycerol-3-phosphate acyltransferase; 1-Acyl-sn-glycerol-3-phosphate acyltransferase epsilon; Phosphatidylglycerophosphatase and protein-tyrosine phosphatase 1; Cardiolipin synthase

Genes in the diagram
GPAM, AGPAT4, PTPMT1, CRLS1

Metabolites
Anteisoheptadecanoyl-CoA; Anteisotridecanoyl-CoA; CDP-DG(a-13:0/a-17:0); CDP-DG(i-20:0/i-16:0); Coenzyme A; Cytidine monophosphate; Cytidine triphosphate; Dihydroxyacetone phosphate; Glycerol 3-phosphate; Hydrogen Ion; LysoPA(a-13:0/0:0); NAD; NADH; PA(a-13:0/a-17:0); PG(16:0/16:0); PGP(a-13:0/a-17:0); Phosphate; Pyrophosphate; Water

References
PMID 16305752, PMID 16276094, PMID 19393038